Quorum sensing - Streptococcus suis 05ZYH33 (serotype 2)
KEGG pathway ssu02024
Organism: Streptococcus suis 05ZYH33 (serotype 2) (Prokaryotes > Bacteria > Bacilli > Streptococcus)
Genes are placed on KEGG's reference pathway by orthology. The organism may not use every step.
Class: Cellular Processes > Cellular community - prokaryotes

Interactions and regulation (reference wiring, genes placed by orthology):
  Key: -> activation, -| inhibition, => induced expression, =| repressed expression, --- binding, -+- dissociation, ..> indirect effect, -/- lost interaction, ... state change.
  Oxygen -> SSU05_1094 [ciaH]
  SSU05_1094 [ciaH] -> SSU05_1095 [ciaR] (phosphorylation)
  SSU05_0053 [comR] => SSU05_0016 [comX1_2]
  SSU05_0420 [luxS] is linked to R-THMF (relation type not given)
  SSU05_0906 [nisK] -> SSU05_0907 [nisR] (phosphorylation)
  SSU05_0907 [nisR] => SSU05_0906 [nisK]; SSU05_0907 [nisR]; SSU05_0895 [nisI]

Genes:
  SSU05_0420: LuxS protein involved in autoinducer AI2 synthesis [K07173; EC 4.4.1.21]
  SSU05_1250: 3-deoxy-D-arabino-heptulosonate 7-phosphate (DAHP) synthase [K01626; EC 2.5.1.54]
  SSU05_1249: 3-deoxy-D-arabino-heptulosonate 7-phosphate (DAHP) synthase [K01626; EC 2.5.1.54]
  SSU05_1548: unknown protein [K01999]
  SSU05_1547: Branched-chain amino acid ABC-type transport system, permease component [K01997]
  SSU05_1546: ABC-type branched-chain amino acid transport system, permease component [K01998]
  SSU05_1544: ABC-type branched-chain amino acid transport system, ATPase component [K01995]
  SSU05_1543: ABC-type branched-chain amino acid transport system, ATPase component [K01996]
  SSU05_0736: hypothetical protein [K10914]
  SSU05_1403: hemolysin [K11031]
  SSU05_1094: Signal transduction histidine kinase [K14982; EC 2.7.13.3]
  SSU05_1095: Response regulator consisting of a CheY-like receiver domain and a winged-helix DNA-binding domain [K14983]
  SSU05_0053: Predicted transcriptional regulator [K20342]
  SSU05_0016: Signal transduction histidine kinase [K12296]
  SSU05_1997: Predicted transcriptional regulator [K20373]
  SSU05_1868: peptide ABC transporter, peptide-binding protein [K02035]
  SSU05_1865: ABC-type dipeptide/oligopeptide/nickel transport system, permease component [K02033]
  SSU05_1864: peptide ABC transporter, permease protein [K02034]
  SSU05_1867: ABC-type dipeptide/oligopeptide/nickel transport system, ATPase component [K02031]
  SSU05_1866: ABC-type oligopeptide transport system, ATPase component [K02032]
  SSU05_1258: tagatose 1,6-diphosphate aldolase [K01635; EC 4.1.2.40]
  SSU05_1040: Tagatose-1,6-bisphosphate aldolase [K01635; EC 4.1.2.40]
  SSU05_1715: Preprotein translocase subunit YidC [K03217]
  SSU05_2014: conserved hypothetical protein [K03217]
  SSU05_1984: SecE [K03073]
  SSU05_1392: Preprotein translocase subunit SecG [K03075]
  SSU05_0090: Preprotein translocase subunit SecY [K03076]
  SSU05_1216: Preprotein translocase subunit YajC [K03210]
  SSU05_1965: unknown protein [K03210]
  SSU05_1814: Preprotein translocase subunit SecA (ATPase, RNA helicase) [K03070; EC 7.4.2.8]
  SSU05_1187: Signal recognition particle GTPase [K03110]
  SSU05_0876: Signal recognition particle GTPase [K03106; EC 3.6.5.4]
  SSU05_0906: NisK [K20487; EC 2.7.13.3]
  SSU05_0907: NisR [K20488]
  SSU05_0895: hypothetical protein [K20489]
